Exchange and demand reactions in Acinetobacter guillouiae NIPH 991
Subsystem of EMBL GEMs Acinetobacter guillouiae NIPH 991, a genome-scale metabolic model of Acinetobacter guillouiae NIPH 991. It holds 222 reactions.

Boundary reactions, extracellular space, both ways: D-Glucose; H2O; 1,4-alpha-D-glucan; H+; 2-Phosphoglycolate; 3,4-Dihydroxybenzoate; 3,4-Dihydroxyphenylacetaldehyde; L-Leucine; 3 Hydroxyphenylacetic acid; 3-Oxoadipate; 4-Hydroxybenzaldehyde; 4-Hydroxy-benzyl alcohol; 4-Hydroxybenzoate; L-Alanine; Chloride; L-Arabinose; 4-Aminobutanoate; Acetoacetate; Acetaldehyde; Acetate; Choline; Cis-Aconitate; Phosphate; O-Acetyl-L-serine; Adenosine; Inosine; Ammonium; Adenine; Agmatine; 2-Oxoglutarate; L-Malate; D-Alanyl-D-alanine; L-Asparagine; L-Cysteine; D-Alanine; L-Glutamine; Glycine; L-Serine; L-Threonine; L-Arginine; Cys-Gly; Maltose; N-Acetyl-D-glucosamine(anhydrous)N-Acetylmuramic acid; D Arabinose; Fe3+; L-Lysine; Ornithine; L-Aspartate; L-Phenylalanine; Arsenite; Arsenate; Potassium; L-Proline; Beta-Alanine; Methanol; R R 2 3 Butanediol; Butanesulfonate; Butanesulfonate; Butyrate (n-C4:0); Benzoate; Calcium; Choline sulfate; N,N'-diacetylchitobiose; Citrate; Magnesium; Mn2+; Co2+; Zinc; Succinate; Formate; CO2; P-Cresol; L-Carnitine; Cytosine; Cu2+; Cu+; O2; L-Glutamate; Cytidine; Diacetyl; Deoxyadenosine; Decanoate (n-C10:0); Dodecanoate (n-C12:0); D-Lactate; Dimethyl sulfide; Dimethyl sulfoxide; Dopamine; D-Serine; 1-deoxy-D-xylulose; Phosphoethanolamine KDO(2)-lipid (A); D-Galacturonate; Hexadecanoate (n-C16:0); Hexadecenoate (n-C16:1); Octadecanoate (n-C18:0); Octadecenoate (n-C18:1); Tetradecanoate (n-C14:0); Ethanolamine; Ethanesulfonate; Ethanesulfonate; Ethanol; H2; Formaldehyde; Fe2+; Enterochelin; Formamide; L-Fucose; Fumarate; Sn-Glycero-3-phosphocholine; Sn-Glycero-3-phosphoethanolamine; Glycerophosphoglycerol; Sn-Glycero-3-phospho-1-inositol; Glycerophosphoserine; D-Galactose; Beta D-Galactose; D-Galactarate; Reduced glutathione; D-Gluconate; D-Glucarate; D-Glucuronate; Glycerol 3-phosphate; Glycine betaine; Glycerol 2-phosphate; (R)-Glycerate; Glycolate; Glycerol; Guanosine; Oxidized glutathione; Hydrogen peroxide; Guanine; Hydrogen sulfide; 3-hydroxycinnamic acid; Hexanesulfonate; L-Histidine; L-Homoserine; 4-Hydroxyphenylacetate; 3-(3-hydroxy-phenyl)propionate; Hypoxanthine; Hexanoate (n-C6:0); Taurine; Isobutyrate; Isocitrate; L-Isoleucine; Indole; Myo-Inositol; Isethionic acid; Isethionate; KDO(2)-lipid IV(A); Lactose; L-alanine-D-glutamate; L-alanine-L-glutamate.

Boundary reactions, extracellular space, both ways: L-Lactate; D-Malate; D-Mannose 6-phosphate; Melibiose; L-Methionine; S-Methyl-L-methionine; Molybdate; Undecaprenyl diphosphate; Methanesulfonate; M-Xylene; Nitrous oxide; Nicotinate; NMN; Nitrite; Nitrate; Nitric oxide; Oxaloacetate; Undecaprenyl diphosphate galactose-rhamnose-mannose-abequose-acetyl; Octanoate (n-C8:0); Orotate; Phenylacetaldehyde; Phenylacetic acid; Propionate (n-C3:0); Phenylpropanoate; L-Prolinylglycine; Putrescine; P-methyltoluene; Pyridoxamine; Pyridoxine; Pyruvate; Quinate; Sulfate; Urate; L-Tryptophan; L-Tyrosine; L-Valine; Spermidine; Urea; Salmochelin-S4-Fe-III; Salmochelin-S4; D-Sorbitol; Shikimate; Sulfite; Sulfur; Sucrose; Sulfoacetate; Sulfoacetate; D-tartrate; Tetrathionate; Thiamin; Thymidine; Trimethylamine; Trimethylamine N-oxide; Toluene; Trehalose; Thiosulfate; Tetradecenoate (n-C14:1); Undecaprenyl phosphate; Uracil; Vanillin; Vanillate; Xanthine; Xanthosine; D-Xylose; L-Xylulose.

Boundary reactions, cytosol, leaves the system: 2-Octaprenyl-6-hydroxyphenol; 4-Hydroxy-benzyl alcohol; 5'-deoxyribose; Bis-molybdopterin guanine dinucleotide; Heme O; Lipoate (protein bound); Siroheme.